Peptidoglycan Metabolism in Escherichia coli UTI89
Subsystem of Escherichia coli UTI89 UPEC (Bhagyasri20/ScRNA_seq), a genome-scale metabolic model of Escherichia coli UTI89. It holds 4 reactions and 3 genes.
The model file names no subsystems; reactions are grouped by the subsystem or pathway that their identifiers have in BiGG, VMH, KEGG or MetaCyc, so a group may be only a fragment of its pathway.

- ATP-energy + Ammonium + Undecaprenyl-diphospho-N-acetylmuramoyl-(N-acetylglucosamine)-L-alanyl-D-glutamyl-L-lysyl-D-alanyl-D-alanine → ADP + Proton + Hydrogenphosphate + Undecaprenyl-diphospho-N-acetylmuramoyl-(N-acetylglucosamine)-L-alanyl-D-glutaminyl-L-lysyl-D-alanyl-D-alanine in the cytosol. Glutamine synthetase (uaaAgld) (EC 6.3.1.2), encoded by 364106.8.peg.4343.
- Undecaprenyl phosphate + UDP-N-acetylmuramoyl-L-alanyl-gamma-D-glutamyl-L-lysyl-D-alanyl-D-alanine → Undecaprenyl-diphospho-N-acetylmuramoyl-L-alanyl-gamma-D-glutamyl-L-lysyl-D-alanyl-D-alanine + UMP in the cytosol. Phospho-N-acetylmuramoyl-pentapeptide-transferase (gamma-glutamate) (EC 2.7.8.13), encoded by 364106.8.peg.226.
- UDP-N-acetyl-alpha-D-glucosamine(2-) + Undecaprenyl-diphospho-N-acetylmuramoyl-L-alanyl-gamma-D-glutamyl-L-lysyl-D-alanyl-D-alanine → Proton + Undecaprenyl-diphospho-N-acetylmuramoyl-(N-acetylglucosamine)-L-alanyl-gamma-D-glutamyl-L-lysyl-D-alanyl-D-alanine + UDP in the cytosol. UDP-N-acetylglucosamine-N-acetylmuramyl-(pentapeptide)pyrophosphoryl-undecaprenol N-acetylglucosamine transferase (EC 2.4.1.227), encoded by 364106.8.peg.229.
- ATP-energy + Ammonium + Undecaprenyl-diphospho-N-acetylmuramoyl-(N-acetylglucosamine)-L-alanyl-gamma-D-glutamyl-L-lysyl-D-alanyl-D-alanine → ADP + Proton + Hydrogenphosphate + Undecaprenyl-diphospho-N-acetylmuramoyl-(N-acetylglucosamine)-L-alanyl-D-isoglutaminyl-L-lysyl-D-alanyl-D-alanine in the cytosol. Glutamine synthetase (uaaGgla) (EC 6.3.1.2, 6.3.5.-), encoded by 364106.8.peg.4343.